1261058.4 (emmamglass/bacterialvaginosis_interactions): Glycolysis / Gluconeogenesis
Organism: Gardnerella vaginalis JCP7276
18 reactions and 31 genes.
The model file names no subsystems; reactions are grouped by the subsystem or pathway that their identifiers have in BiGG, VMH, KEGG or MetaCyc, so a group may be only a fragment of its pathway.
Gene identifiers with a prefix, such as stur:STURON_00823, appear to be sequence matches in KEGG and can belong to other species.

1. Phosphoglucomutase, EC 5.4.2.2, 5.4.2.5
   Glucose-1-phosphate <=> D-glucose-6-phosphate  (cytosol)
   Genes: stur:STURON_00823 or gvh:HMPREF9231_1168

2. Glucose-6-Phosphate Isomerase, EC 5.1.3.15, 5.3.1.9
   D-glucose-6-phosphate <=> beta-D-Glucose 6-phosphate  (cytosol)
   Genes: gvh:HMPREF9231_0314 or vei:Veis_4222

3. Glucokinase, EC 2.7.1.1, 2.7.1.2
   beta-D-Glucose + ATP <=> beta-D-Glucose 6-phosphate + ADP + H+  (cytosol)
   Genes: pmo:Pmob_0855 or art:Arth_0580 or cazo:G3A45_06055 or gvh:HMPREF9231_0053 or gvg:HMPREF0421_20897 or tto:Thethe_01622

4. Glucose-6-Phosphate Isomerase, EC 5.3.1.9
   beta-D-Glucose 6-phosphate <=> D-fructose-6-phosphate  (cytosol)
   Genes: gvh:HMPREF9231_0314 or vei:Veis_4222

5. 2-Phospho-D-glycerate 2,3-phosphomutase, EC 5.4.2.1, 5.4.2.11, 5.4.2.12
   3-Phosphoglycerate <=> 2-Phospho-D-glycerate  (cytosol)
   Genes: bcho:BcFMB_06125 or bths:CNY62_11350 or gvg:HMPREF0421_20538 or mib:UY43_C0001G0586 or ccz:CCALI_02366 or serw:FY030_15480

6. 14-3-2-protein, EC 4.2.1.11
   2-Phospho-D-glycerate <=> Phosphoenolpyruvate + H2O  (cytosol)
   Genes: gvg:HMPREF0421_20718

7. ATP:pyruvate 2-O-phosphotransferase, EC 2.7.1.40
   ADP + Phosphoenolpyruvate + H+ <=> ATP + Pyruvate  (cytosol)
   Genes: gvg:HMPREF0421_20976

8. (S)-Lactate:NAD+ oxidoreductase, EC 1.1.1.27
   L-Lactate + NAD <=> NADH + Pyruvate + H+  (cytosol)
   Genes: gvh:HMPREF9231_0845 or gvg:HMPREF0421_20527

9. pyruvate dehydrogenase E1 component alpha subunit, EC 1.2.4.1, 2.2.1.6, 4.1.1.1
   Pyruvate + TPP + H+ => CO2 + 2-Hydroxyethyl-ThPP  (cytosol)
   Genes: gvg:HMPREF0421_20896

10. 1,6-Diphosphofructose aldolase, EC 4.1.2.13
   1,6-di-O-phosphonato-beta-D-fructofuranose <=> Glycerone-phosphate + Glyceraldehyde3-phosphate  (cytosol)
   Genes: gvh:HMPREF9231_1338

11. Triosephosphate Isomerase, EC 5.3.1.1
   Glyceraldehyde3-phosphate <=> Glycerone-phosphate  (cytosol)
   Genes: tgy:X802_05030 or gvg:HMPREF0421_20768

12. 3-phosphoglyceraldehyde dehydrogenase, EC 1.2.1.12, 1.2.1.59
   NAD + Phosphate + Glyceraldehyde3-phosphate <=> NADH + H+ + 1,3-Bisphospho-D-glycerate  (cytosol)
   Genes: gvg:HMPREF0421_21168

13. 3-PGK, EC 2.7.2.3
   ATP + 3-Phosphoglycerate <=> 1,3-Bisphospho-D-glycerate + ADP  (cytosol)
   Genes: gvg:HMPREF0421_20767 or dsd:GD606_04755

14. ALCOHOL-DEHYDROG-RXN, EC 1.1.1.1, 1.1.1.71
   Ethanol + NAD <=> Acetaldehyde + NADH + H+  (cytosol)
   Genes: gvg:HMPREF0421_20841 or gvg:HMPREF0421_21285

15. Alpha-D-Glucose-1-Phosphate Phosphohydrolase, EC 3.1.3.10
   H2O + Glucose-1-phosphate => Phosphate + ALPHA-D-GLUCOSE  (cytosol)
   Genes: gvh:HMPREF9231_1023

16. ATP:alpha-D-glucose 6-phosphotransferase, EC 2.7.1.1, 2.7.1.2
   ALPHA-D-GLUCOSE + ATP <=> ADP + 6-O-phosphonato-alpha-D-glucopyranose + H+  (cytosol)
   Genes: pmo:Pmob_0855 or art:Arth_0580 or cazo:G3A45_06055 or gvh:HMPREF9231_0053 or gvg:HMPREF0421_20897 or tto:Thethe_01622

17. RXN-6182, EC 5.3.1.9
   6-O-phosphonato-alpha-D-glucopyranose <=> 6-O-phosphonato-beta-D-fructofuranose  (cytosol)
   Genes: gvh:HMPREF9231_0314 or vei:Veis_4222

18. Aldose 1-epimerase, EC 5.1.3.3
   D-Glucose <=> beta-D-Glucose  (cytosol)
   Genes: gvg:HMPREF0421_21170

Genes: pmo:Pmob_0855, art:Arth_0580, cazo:G3A45_06055, gvh:HMPREF9231_0053, gvg:HMPREF0421_20897, tto:Thethe_01622, stur:STURON_00823, gvh:HMPREF9231_1168, bcho:BcFMB_06125, bths:CNY62_11350, gvg:HMPREF0421_20538, mib:UY43_C0001G0586, ccz:CCALI_02366, serw:FY030_15480, gvh:HMPREF9231_0314, vei:Veis_4222, tgy:X802_05030, gvg:HMPREF0421_20768, gvh:HMPREF9231_1338, gvg:HMPREF0421_20841, gvg:HMPREF0421_21285, gvg:HMPREF0421_20767, dsd:GD606_04755, gvg:HMPREF0421_21168, gvh:HMPREF9231_0845, gvg:HMPREF0421_20527, gvg:HMPREF0421_20718, gvh:HMPREF9231_1023, gvg:HMPREF0421_20976, gvg:HMPREF0421_21170, gvg:HMPREF0421_20896